One subsystem of Results_151012_ethanol_0.25_iMM904_NADcorrected_1127_FTHFLm (tlawrence3/Tasmanian-Devil), a genome-scale metabolic model of Saccharomyces cerevisiae S288C: 3 reactions and 1 gene.
The model file names no subsystems; reactions are grouped by the subsystem or pathway that their identifiers have in BiGG, VMH, KEGG or MetaCyc, so a group may be only a fragment of its pathway.

1. Thiamin phosphatase, EC 3.1.3.2
   H2O + Thiamin_monophosphate -> Phosphate + Thiamin  (cytosol)

2. Thiamine diphosphokinase, EC 2.7.6.2
   ATP + Thiamin -> AMP + H + Thiamine_diphosphate  (cytosol)
   Genes: THI80 [YOR143C]

3. Thiamine diphosphate kinase, EC 2.7.4.15, 2.7.6.2
   ATP + Thiamine_diphosphate -> ADP + Thiamin_triphosphate  (cytosol)
   Genes: THI80 [YOR143C]

Subsystem: Thiamine metabolism